3-chlorocatechol degradation I (ortho) in an organism or community that the file does not name
Subsystem of metaCyc (sthiele/pyasp), a genome-scale metabolic model of an organism or community that the file does not name. It holds 4 reactions.
The model file names no subsystems; reactions are grouped by the subsystem or pathway that their identifiers have in BiGG, VMH, KEGG or MetaCyc, so a group may be only a fragment of its pathway.

reaction | equation | compartment | EC | gene rule | PMID
catechol:oxygen 1,2-oxidoreductase | 3-chlorocatechol: C6H5O2Cl + oxygen: O2 <-> 2 H+: H + 2-chloro-cis,cis-muconate: C6H3O4Cl | CCO-CYTOSOL | - | - | -
RXN-9867 | H+: H + 2-chloro-cis,cis-muconate: C6H3O4Cl <-> (+)-5-chloromuconolactone: C6H4O4Cl | CCO-CYTOSOL | - | - | -
RXN-9894 | (+)-5-chloromuconolactone: C6H4O4Cl <-> H+: H + trans-dienelactone: C6H3O4 + chloride: Cl | CCO-CYTOSOL | - | - | -
4-carboxymethylenebut-2-en-4-olide lactonohydrolase | trans-dienelactone: C6H3O4 + H2O: H2O <-> H+: H + 2-maleylacetate: C6H4O5 | CCO-CYTOSOL | - | - | -